L-selenocysteine biosynthesis I (bacteria) in an organism or community that the file does not name
Subsystem of DF (cumbof/muODE), a genome-scale metabolic model of an organism or community that the file does not name. It holds 3 reactions and 3 genes.

1. ATP:selenide, water phosphotransferase (rxn02569_c0), EC 2.7.9.3
   H2O + ATP + Selenide <-> Phosphate + 2 H+ + AMP + Selenophosphate  (cytosol)
   Genes: CP102279_1_318
   KEGG R03595; MetaNetX MNXR104322

2. selenophosphate:L-seryl-tRNASec selenium transferase (rxn09244_c0), EC 2.9.1.1
   H+ + Selenophosphate + L-Seryl-tRNA(Sec) <-> Phosphate + L-Selenocysteinyl-tRNA(Sec)  (cytosol)
   Genes: CP102279_1_319
   KEGG R08219; MetaNetX MNXR104314

3. L-Serine:tRNA(Ser) ligase (AMP-forming) (rxn06446_c0), EC 6.1.1.11
   ATP + L-Serine + tRNA(Ser) <-> PPi + 2 H+ + AMP + L-Seryl-tRNA(Ser)  (cytosol)
   Genes: CP102279_1_3003
   KEGG R03662; MetaNetX MNXR104350